Plant polysaccharide degradation in Enterococcus faecium HM1074
Subsystem of AGORA2 Enterococcus faecium HM1074, a genome-scale metabolic model of Enterococcus faecium HM1074, version 2.01. It holds 7 reactions and 4 genes.

- Arabinotriose + 2 H2O => 3 L-arabinose in the extracellular space. arabinotriose arabinosidase (EC 3.2.1.55), encoded by (SIE_RS09570 or SIE_RS09545) or SIE_RS04765.
- H2O + Melibiose => D-Galactose + D-glucose in the cytosol. a-galactosidase (melibiose) (EC 3.2.1.22), encoded by SIE_RS08675.
- H2O + Stachyose <=> D-Galactose + Raffinose in the cytosol. a-galactosidase (stachyose) (EC 3.2.1.22), encoded by SIE_RS08675.
- H2O + Raffinose => D-Galactose + Sucrose in the cytosol. Raffinose galactohydrolase (EC 3.2.1.22), encoded by SIE_RS08675.
- 2 H2O + Kestose (2 fru, 1 glc inulin-type fructo-oligosaccharide) => 2 D-Fructose + D-glucose in the extracellular space. Beta-2-1 fructan degradation, extracellular (EC 3.2.1.65), no gene assigned.
- 4 H2O + Kestopentaose (4 fru, 1 glc inulin-type fructo-oligosaccharide) => 4 D-Fructose + D-glucose in the extracellular space. Beta-2-1 fructan degradation, extracellular (EC 3.2.1.65), no gene assigned.
- 3 H2O + Kestotetraose (3 fru, 1 glc inulin-type fructo-oligosaccharide) => 3 D-Fructose + D-glucose in the extracellular space. Beta-2-1 fructan degradation, extracellular (EC 3.2.1.65), no gene assigned.